One subsystem of Alcanivorax-pacificus (paromita98/RECONSTRUCTION-OF-GENOME-SCALE-METABOLIC-MODEL), a genome-scale metabolic model of Isoalcanivorax pacificus: 57 reactions and 9 genes.

1. Dodecanoyl-[acyl-carrier protein]:malonyl-CoA C-acyltransferase(decarboxylating, oxoacyl- and enoyl-reducing), EC 2.3.1.86
   H+ + NADH + (2E)-Dodecenoyl-[acp] => NAD + Dodecanoyl-ACP  (cytosol)
   Genes: NZ_CP004387_1_1498145_1499656 or NZ_CP004387_1_2188191_2188967 or NZ_CP004387_1_2578796_2577306 or NZ_CP004387_1_4140380_4138749

2. dodecanoyl-[acyl-carrier-protein]:malonyl-[acyl-carrier-protein] C-acyltransferase (decarboxylating), EC 2.3.1.86
   H+ + Dodecanoyl-ACP + Malonyl-acyl-carrierprotein- => CO2 + 3-oxotetradecanoyl-acp + ACP  (cytosol)
   Genes: NZ_CP004387_1_1498145_1499656 or NZ_CP004387_1_1880070_1881305 or NZ_CP004387_1_2578796_2577306 or NZ_CP004387_1_2795694_2796902 or NZ_CP004387_1_4140380_4138749

3. (3R)-3-Hydroxytetradecanoyl-[acyl-carrier-protein]:NADP+ oxidoreductase, EC 2.3.1.86
   NADP + HMA <=> H+ + NADPH + 3-oxotetradecanoyl-acp  (cytosol)
   Genes: NZ_CP004387_1_1498145_1499656 or NZ_CP004387_1_1878722_1879459 or NZ_CP004387_1_2578796_2577306 or NZ_CP004387_1_4140380_4138749

4. (3R)-3-Hydroxybutanoyl-[acyl-carrier-protein] hydro-lyase, EC 4.2.1.59, 4.2.1.58, 4.2.1.60, 4.2.1.61
   (R)-3-Hydroxybutanoyl-[acyl-carrier protein] => H2O + But-2-enoyl-[acyl-carrier protein]  (cytosol)
   Genes: NZ_CP004387_1_2736362_2735931 or NZ_CP004387_1_2795094_2795603

5. Butyryl-[acyl-carrier protein]:malonyl-CoA C-acyltransferase(decarboxylating, oxoacyl- and enoyl-reducing), EC 2.3.1.86
   H+ + NADH + But-2-enoyl-[acyl-carrier protein] => NAD + Butyryl-ACP  (cytosol)
   Genes: NZ_CP004387_1_1498145_1499656 or NZ_CP004387_1_2188191_2188967 or NZ_CP004387_1_2578796_2577306 or NZ_CP004387_1_4140380_4138749

6. butyryl-[acyl-carrier protein]:malonyl-[acyl-carrier-protein] C-acyltransferase (decarboxylating), EC 2.3.1.86
   H+ + Butyryl-ACP + Malonyl-acyl-carrierprotein- => CO2 + 3-Oxohexanoyl-[acp] + ACP  (cytosol)
   Genes: NZ_CP004387_1_1498145_1499656 or NZ_CP004387_1_1880070_1881305 or NZ_CP004387_1_2578796_2577306 or NZ_CP004387_1_2795694_2796902 or NZ_CP004387_1_4140380_4138749

7. (3R)-3-Hydroxyhexanoyl-[acyl-carrier-protein]:NADP+ oxidoreductase, EC 2.3.1.86
   NADP + D-3-Hydroxyhexanoyl-[acp] <=> H+ + NADPH + 3-Oxohexanoyl-[acp]  (cytosol)
   Genes: NZ_CP004387_1_1498145_1499656 or NZ_CP004387_1_1878722_1879459 or NZ_CP004387_1_2578796_2577306 or NZ_CP004387_1_4140380_4138749

8. 3-hydroxyacyl-[acyl-carrier-protein] dehydratase (n-C4:0), EC 4.2.1.59, 4.2.1.58, 4.2.1.60, 4.2.1.61
   (R)-3-Hydroxyacyl-[acyl-carrier protein] <=> H2O + But-2-enoyl-[acyl-carrier protein]  (cytosol)
   Genes: NZ_CP004387_1_2736362_2735931 or NZ_CP004387_1_2795094_2795603

9. (3R)-3-Hydroxybutanoyl-[acyl-carrier-protein] hydro-lyase, EC 2.3.1.86
   D-3-Hydroxyhexanoyl-[acp] <=> H2O + (2E)-Hexenoyl-[acp]  (cytosol)
   Genes: NZ_CP004387_1_1498145_1499656 or NZ_CP004387_1_2578796_2577306 or NZ_CP004387_1_2736362_2735931 or NZ_CP004387_1_2795094_2795603 or NZ_CP004387_1_4140380_4138749

10. Hexanoyl-[acyl-carrier protein]:malonyl-CoA C-acyltransferase(decarboxylating, oxoacyl- and enoyl-reducing), EC 2.3.1.86
   H+ + NADH + (2E)-Hexenoyl-[acp] => NAD + Hexanoyl-ACP  (cytosol)
   Genes: NZ_CP004387_1_1498145_1499656 or NZ_CP004387_1_2188191_2188967 or NZ_CP004387_1_2578796_2577306 or NZ_CP004387_1_4140380_4138749

11. hexanoyl-[acyl-carrier protein]:malonyl-[acyl-carrier-protein] C-acyltransferase (decarboxylating), EC 2.3.1.86
   H+ + Hexanoyl-ACP + Malonyl-acyl-carrierprotein- => CO2 + 3-oxooctanoyl-acp + ACP  (cytosol)
   Genes: NZ_CP004387_1_1498145_1499656 or NZ_CP004387_1_1880070_1881305 or NZ_CP004387_1_2578796_2577306 or NZ_CP004387_1_2795694_2796902 or NZ_CP004387_1_4140380_4138749

12. (3R)-3-Hydroxyoctanoyl-[acyl-carrier-protein]:NADP+ oxidoreductase, EC 2.3.1.86
   NADP + (R)-3-Hydroxyoctanoyl-[acyl-carrier protein] <=> H+ + NADPH + 3-oxooctanoyl-acp  (cytosol)
   Genes: NZ_CP004387_1_1498145_1499656 or NZ_CP004387_1_1878722_1879459 or NZ_CP004387_1_2578796_2577306 or NZ_CP004387_1_4140380_4138749

13. (3R)-3-Hydroxypalmitoyl-[acyl-carrier-protein] hydro-lyase, EC 2.3.1.86
   R-3-hydroxypalmitoyl-acyl-carrierprotein- <=> H2O + (2E)-Hexadecenoyl-[acp]  (cytosol)
   Genes: NZ_CP004387_1_1498145_1499656 or NZ_CP004387_1_2578796_2577306 or NZ_CP004387_1_2736362_2735931 or NZ_CP004387_1_2795094_2795603 or NZ_CP004387_1_4140380_4138749

14. Hexadecanoyl-[acyl-carrier protein]:malonyl-CoA C-acyltransferase(decarboxylating, oxoacyl- and enoyl-reducing), EC 2.3.1.86
   H+ + NADH + (2E)-Hexadecenoyl-[acp] => NAD + hexadecanoyl-acp  (cytosol)
   Genes: NZ_CP004387_1_1498145_1499656 or NZ_CP004387_1_2188191_2188967 or NZ_CP004387_1_2578796_2577306 or NZ_CP004387_1_4140380_4138749

15. trans hexadecenoyl-[acp] reductase, EC 1.3.1.9
   H+ + NADH + (2E)-Hexadecenoyl-[acp] => NAD + Palmitoyl-ACP  (cytosol)
   Genes: NZ_CP004387_1_2188191_2188967

16. 3-oxoacyl-[acyl-carrier-protein] synthase (n-C18:0), EC 2.3.1.179, 2.3.1.41
   H+ + Malonyl-acyl-carrierprotein- + Palmitoyl-ACP => CO2 + ACP + 3-Oxooctadecanoyl-[acyl-carrier protein]  (cytosol)
   Genes: NZ_CP004387_1_1880070_1881305 or NZ_CP004387_1_2795694_2796902

17. 3-oxoacyl-[acyl-carrier-protein] reductase (n-C18:0), EC 1.1.1.100
   H+ + NADPH + 3-Oxooctadecanoyl-[acyl-carrier protein] <=> NADP + R-3-Hydroxyoctadecanoyl-acyl-carrierprotein-  (cytosol)
   Genes: NZ_CP004387_1_1878722_1879459

18. 3-hydroxyacyl-[acyl-carrier-protein] dehydratase (n-C18:0), EC 4.2.1.59, 4.2.1.58, 4.2.1.60, 4.2.1.61
   R-3-Hydroxyoctadecanoyl-acyl-carrierprotein- => H2O + trans-octadec-2-enoyl-[acyl-carrier protein]  (cytosol)
   Genes: NZ_CP004387_1_2736362_2735931 or NZ_CP004387_1_2795094_2795603

19. (3R)-3-Hydroxybutanoyl-[acyl-carrier-protein] hydro-lyase, EC 2.3.1.86
   (R)-3-Hydroxyoctanoyl-[acyl-carrier protein] => H2O + (2E)-Octenoyl-[acp]  (cytosol)
   Genes: NZ_CP004387_1_1498145_1499656 or NZ_CP004387_1_2578796_2577306 or NZ_CP004387_1_2736362_2735931 or NZ_CP004387_1_2795094_2795603 or NZ_CP004387_1_4140380_4138749

20. Octanoyl-[acyl-carrier protein]:malonyl-CoA C-acyltransferase(decarboxylating, oxoacyl- and enoyl-reducing), EC 2.3.1.86
   H+ + NADH + (2E)-Octenoyl-[acp] => NAD + Octanoyl-ACP  (cytosol)
   Genes: NZ_CP004387_1_1498145_1499656 or NZ_CP004387_1_2188191_2188967 or NZ_CP004387_1_2578796_2577306 or NZ_CP004387_1_4140380_4138749

21. Octanoyl-[acyl-carrier protein]:malonyl-[acyl-carrier-protein] C-acyltransferase (decarboxylating), EC 2.3.1.86
   H+ + Octanoyl-ACP + Malonyl-acyl-carrierprotein- => CO2 + 3-oxodecanoyl-acp + ACP  (cytosol)
   Genes: NZ_CP004387_1_1498145_1499656 or NZ_CP004387_1_1880070_1881305 or NZ_CP004387_1_2578796_2577306 or NZ_CP004387_1_2795694_2796902 or NZ_CP004387_1_4140380_4138749

22. (3R)-3-Hydroxydecanoyl-[acyl-carrier-protein]:NADP+ oxidoreductase, EC 2.3.1.86
   H+ + NADPH + 3-oxodecanoyl-acp => NADP + (R)-3-Hydroxydecanoyl-[acyl-carrier protein]  (cytosol)
   Genes: NZ_CP004387_1_1498145_1499656 or NZ_CP004387_1_1878722_1879459 or NZ_CP004387_1_2578796_2577306 or NZ_CP004387_1_4140380_4138749

23. (3R)-3-Hydroxybutanoyl-[acyl-carrier-protein] hydro-lyase, EC 2.3.1.86
   (R)-3-Hydroxydecanoyl-[acyl-carrier protein] <=> H2O + (2E)-Decenoyl-[acp]  (cytosol)
   Genes: NZ_CP004387_1_1498145_1499656 or NZ_CP004387_1_2578796_2577306 or NZ_CP004387_1_2736362_2735931 or NZ_CP004387_1_2795094_2795603 or NZ_CP004387_1_4140380_4138749

24. Decanoyl-[acyl-carrier protein]:malonyl-CoA C-acyltransferase(decarboxylating, oxoacyl- and enoyl-reducing), EC 2.3.1.86
   H+ + NADH + (2E)-Decenoyl-[acp] => NAD + Decanoyl-ACP  (cytosol)
   Genes: NZ_CP004387_1_1498145_1499656 or NZ_CP004387_1_2188191_2188967 or NZ_CP004387_1_2578796_2577306 or NZ_CP004387_1_4140380_4138749

25. Decanoyl-[acyl-carrier protein]:malonyl-[acyl-carrier-protein] C-acyltransferase (decarboxylating), EC 2.3.1.86
   H+ + Decanoyl-ACP + Malonyl-acyl-carrierprotein- => CO2 + 3-oxododecanoyl-acp + ACP  (cytosol)
   Genes: NZ_CP004387_1_1498145_1499656 or NZ_CP004387_1_1880070_1881305 or NZ_CP004387_1_2578796_2577306 or NZ_CP004387_1_2795694_2796902 or NZ_CP004387_1_4140380_4138749

26. (3R)-3-Hydroxydodecanoyl-[acyl-carrier-protein]:NADP+ oxidoreductase, EC 2.3.1.86
   NADP + D-3-Hydroxydodecanoyl-[acp] <=> H+ + NADPH + 3-oxododecanoyl-acp  (cytosol)
   Genes: NZ_CP004387_1_1498145_1499656 or NZ_CP004387_1_1878722_1879459 or NZ_CP004387_1_2578796_2577306 or NZ_CP004387_1_4140380_4138749

27. (3R)-3-Hydroxypalmitoyl-[acyl-carrier-protein] hydro-lyase, EC 2.3.1.86
   HMA <=> H2O + (2E)-Tetradecenoyl-[acp]  (cytosol)
   Genes: NZ_CP004387_1_1498145_1499656 or NZ_CP004387_1_2578796_2577306 or NZ_CP004387_1_2736362_2735931 or NZ_CP004387_1_2795094_2795603 or NZ_CP004387_1_4140380_4138749

28. Tetradecanoyl-[acyl-carrier protein]:malonyl-CoA C-acyltransferase(decarboxylating, oxoacyl- and enoyl-reducing), EC 2.3.1.86
   H+ + NADH + (2E)-Tetradecenoyl-[acp] => NAD + Myristoyl-ACP  (cytosol)
   Genes: NZ_CP004387_1_1498145_1499656 or NZ_CP004387_1_2188191_2188967 or NZ_CP004387_1_2578796_2577306 or NZ_CP004387_1_4140380_4138749

29. Tetradecanoyl-[acyl-carrier protein]:malonyl-[acyl-carrier-protein] C-acyltransferase (decarboxylating), EC 2.3.1.86
   H+ + Myristoyl-ACP + Malonyl-acyl-carrierprotein- => CO2 + 3-oxohexadecanoyl-acp + ACP  (cytosol)
   Genes: NZ_CP004387_1_1498145_1499656 or NZ_CP004387_1_1880070_1881305 or NZ_CP004387_1_2578796_2577306 or NZ_CP004387_1_2795694_2796902 or NZ_CP004387_1_4140380_4138749

30. (3R)-3-Hydroxypalmitoyl-[acyl-carrier-protein]:NADP+ oxidoreductase, EC 2.3.1.86
   NADP + R-3-hydroxypalmitoyl-acyl-carrierprotein- <=> H+ + NADPH + 3-oxohexadecanoyl-acp  (cytosol)
   Genes: NZ_CP004387_1_1498145_1499656 or NZ_CP004387_1_1878722_1879459 or NZ_CP004387_1_2578796_2577306 or NZ_CP004387_1_4140380_4138749

31. (3R)-3-Hydroxybutanoyl-[acyl-carrier protein]:NADP+ oxidoreductase, EC 2.3.1.86
   NADP + (R)-3-Hydroxybutanoyl-[acyl-carrier protein] <=> H+ + NADPH + Acetoacetyl-ACP  (cytosol)
   Genes: NZ_CP004387_1_1498145_1499656 or NZ_CP004387_1_1878722_1879459 or NZ_CP004387_1_2578796_2577306 or NZ_CP004387_1_4140380_4138749

32. acyl-[acyl-carrier-protein]:NAD+ oxidoreductase, EC 1.3.1.9
   H+ + NADH + trans-2,3-Dehydroacyl-[acyl-carrier protein] => NAD + Acyl-[acyl-carrier protein]  (cytosol)
   Genes: NZ_CP004387_1_2188191_2188967

33. (3R)-3-Hydroxypalmitoyl-[acyl-carrier protein] hydro-lyase, EC 4.2.1.59, 4.2.1.58, 4.2.1.60, 4.2.1.61
   R-3-hydroxypalmitoyl-acyl-carrierprotein- <=> H2O + 2-Hexadecenoyl-[acyl-carrier protein]  (cytosol)
   Genes: NZ_CP004387_1_2736362_2735931 or NZ_CP004387_1_2795094_2795603

34. rxn07579, EC 1.3.1.9
   H+ + NADH + (2E)-Octadecenoyl-[acp] => NAD + Stearoyl-[acyl-carrier protein]  (cytosol)
   Genes: NZ_CP004387_1_2188191_2188967

35. 3-oxoacyl-[acyl-carrier-protein] synthase (n-C12:1), EC 2.3.1.179, 2.3.1.41
   H+ + Malonyl-acyl-carrierprotein- + cis-dec-3-enoyl-[acyl-carrier protein] => CO2 + ACP + 3-oxo-cis-dodec-5-enoyl-[acyl-carrier protein]  (cytosol)
   Genes: NZ_CP004387_1_1880070_1881305 or NZ_CP004387_1_2795694_2796902

36. 3-oxoacyl-[acyl-carrier-protein] reductase (n-C12:1), EC 1.1.1.100
   H+ + NADPH + 3-oxo-cis-dodec-5-enoyl-[acyl-carrier protein] <=> NADP + (R)-3-hydroxy-cis-dodec-5-enoyl-[acyl-carrier protein]  (cytosol)
   Genes: NZ_CP004387_1_1878722_1879459

37. 3-hydroxyacyl-[acyl-carrier-protein] dehydratase (n-C12:1), EC 4.2.1.59, 4.2.1.58, 4.2.1.60, 4.2.1.61
   (R)-3-hydroxy-cis-dodec-5-enoyl-[acyl-carrier protein] => H2O + trans-3-cis-5-dodecenoyl-[acyl-carrier protein]  (cytosol)
   Genes: NZ_CP004387_1_2736362_2735931 or NZ_CP004387_1_2795094_2795603

38. enoyl-[acyl-carrier-protein] reductase (NADH) (n-C12:1), EC 1.3.1.9
   H+ + NADH + trans-3-cis-5-dodecenoyl-[acyl-carrier protein] <=> NAD + cis-dodec-5-enoyl-[acyl-carrier protein]  (cytosol)
   Genes: NZ_CP004387_1_2188191_2188967

39. 3-oxoacyl-[acyl-carrier-protein] synthase (n-C14:1), EC 2.3.1.179, 2.3.1.41
   H+ + Malonyl-acyl-carrierprotein- + cis-dodec-5-enoyl-[acyl-carrier protein] => CO2 + ACP + 3-oxo-cis-myristol-7-eoyl-[acyl-carrier protein]  (cytosol)
   Genes: NZ_CP004387_1_1880070_1881305 or NZ_CP004387_1_2795694_2796902

40. 3-oxoacyl-[acyl-carrier-protein] reductase (n-C14:1), EC 1.1.1.100
   H+ + NADPH + 3-oxo-cis-myristol-7-eoyl-[acyl-carrier protein] <=> NADP + (R)-3-hydroxy-cis-myristol-7-eoyl-[acyl-carrier protein]  (cytosol)
   Genes: NZ_CP004387_1_1878722_1879459

41. 3-hydroxyacyl-[acyl-carrier-protein] dehydratase (n-C14:1), EC 4.2.1.59, 4.2.1.58, 4.2.1.60, 4.2.1.61
   (R)-3-hydroxy-cis-myristol-7-eoyl-[acyl-carrier protein] => H2O + trans-3-cis-7-myristoleoyl-[acyl-carrier protein]  (cytosol)
   Genes: NZ_CP004387_1_2736362_2735931 or NZ_CP004387_1_2795094_2795603

42. enoyl-[acyl-carrier-protein] reductase (NADH) (n-C14:1), EC 1.3.1.9
   H+ + NADH + trans-3-cis-7-myristoleoyl-[acyl-carrier protein] <=> NAD + Tetradecenoyl-ACP  (cytosol)
   Genes: NZ_CP004387_1_2188191_2188967

43. 3-oxoacyl-[acyl-carrier-protein] synthase (n-C16:1), EC 2.3.1.179, 2.3.1.41
   H+ + Malonyl-acyl-carrierprotein- + Tetradecenoyl-ACP => CO2 + ACP + 3-oxo-cis-palm-9-eoyl-[acyl-carrier protein]  (cytosol)
   Genes: NZ_CP004387_1_1880070_1881305 or NZ_CP004387_1_2795694_2796902

44. 3-oxoacyl-[acyl-carrier-protein] reductase (n-C16:1), EC 1.1.1.100
   H+ + NADPH + 3-oxo-cis-palm-9-eoyl-[acyl-carrier protein] <=> NADP + (R)-3-hydroxy-cis-palm-9-eoyl-[acyl-carrier protein]  (cytosol)
   Genes: NZ_CP004387_1_1878722_1879459

45. 3-hydroxyacyl-[acyl-carrier-protein] dehydratase (n-C16:1), EC 4.2.1.59, 4.2.1.58, 4.2.1.60, 4.2.1.61
   (R)-3-hydroxy-cis-palm-9-eoyl-[acyl-carrier protein] => H2O + trans-3-cis-9-palmitoleoyl-[acyl-carrier protein]  (cytosol)
   Genes: NZ_CP004387_1_2736362_2735931 or NZ_CP004387_1_2795094_2795603

46. enoyl-[acyl-carrier-protein] reductase (NADH) (n-C16:1), EC 1.3.1.9
   H+ + NADH + trans-3-cis-9-palmitoleoyl-[acyl-carrier protein] <=> NAD + Hexadecenoyl-ACP  (cytosol)
   Genes: NZ_CP004387_1_2188191_2188967

47. 3-oxoacyl-[acyl-carrier-protein] synthase (n-C18:1), EC 2.3.1.179, 2.3.1.41
   H+ + Malonyl-acyl-carrierprotein- + Hexadecenoyl-ACP => CO2 + ACP + 3-oxo-cis-vacc-11-enoyl-[acyl-carrier protein]  (cytosol)
   Genes: NZ_CP004387_1_1880070_1881305 or NZ_CP004387_1_2795694_2796902

48. 3-oxoacyl-[acyl-carrier-protein] reductase (n-C18:1), EC 1.1.1.100
   H+ + NADPH + 3-oxo-cis-vacc-11-enoyl-[acyl-carrier protein] <=> NADP + (R)-3-hydroxy-cis-vacc-11-enoyl-[acyl-carrier protein]  (cytosol)
   Genes: NZ_CP004387_1_1878722_1879459

49. 3-hydroxyacyl-[acyl-carrier-protein] dehydratase (n-C18:1), EC 4.2.1.59, 4.2.1.58, 4.2.1.60, 4.2.1.61
   (R)-3-hydroxy-cis-vacc-11-enoyl-[acyl-carrier protein] => H2O + trans-3-cis-11-vacceoyl-[acyl-carrier protein]  (cytosol)
   Genes: NZ_CP004387_1_2736362_2735931 or NZ_CP004387_1_2795094_2795603

50. enoyl-[acyl-carrier-protein] reductase (NADH) (n-C18:1), EC 1.3.1.9
   H+ + NADH + trans-3-cis-11-vacceoyl-[acyl-carrier protein] <=> NAD + Octadecenoyl-ACP  (cytosol)
   Genes: NZ_CP004387_1_2188191_2188967

51. b-ketoacyl synthetase (Iso-C14:0), EC 2.3.1.179, 2.3.1.41
   12 H+ + 8 NADPH + 4 Malonyl-acyl-carrierprotein- + Iso-C6:0 ACP => 4 H2O + 4 CO2 + 8 NADP + 4 ACP + Iso-C14:0 ACP  (cytosol)
   Genes: NZ_CP004387_1_1880070_1881305 or NZ_CP004387_1_2795694_2796902

52. b-ketoacyl synthetase (Iso-C15:0), EC 2.3.1.179, 2.3.1.41
   12 H+ + 8 NADPH + 4 Malonyl-acyl-carrierprotein- + Iso-C7:0 ACP => 4 H2O + 4 CO2 + 8 NADP + 4 ACP + iso-C15:0 ACP  (cytosol)
   Genes: NZ_CP004387_1_1880070_1881305 or NZ_CP004387_1_2795694_2796902

53. b-ketoacyl synthetase (C15:0), EC 2.3.1.179, 2.3.1.41
   15 H+ + 10 NADPH + 5 Malonyl-acyl-carrierprotein- + Fatty Acid (n-C5:0 ACP) => 5 H2O + 5 CO2 + 10 NADP + 5 ACP + pentadecanoyl-ACP (n-C15:0ACP)  (cytosol)
   Genes: NZ_CP004387_1_1880070_1881305 or NZ_CP004387_1_2795694_2796902

54. b-ketoacyl synthetase (Iso-C16:0), EC 2.3.1.179, 2.3.1.41
   15 H+ + 10 NADPH + 5 Malonyl-acyl-carrierprotein- + Iso-C6:0 ACP => 5 H2O + 5 CO2 + 10 NADP + 5 ACP + Iso-C16:0 ACP  (cytosol)
   Genes: NZ_CP004387_1_1880070_1881305 or NZ_CP004387_1_2795694_2796902

55. b-ketoacyl synthetase (C17:0), EC 2.3.1.179, 2.3.1.41
   18 H+ + 12 NADPH + 6 Malonyl-acyl-carrierprotein- + Fatty Acid (n-C5:0 ACP) => 6 H2O + 6 CO2 + 12 NADP + 6 ACP + heptadecanoyl-ACP (n-C17:0ACP)  (cytosol)
   Genes: NZ_CP004387_1_1880070_1881305 or NZ_CP004387_1_2795694_2796902

56. MALONYL-ACPDECARBOX-RXN, EC 2.3.1.179, 2.3.1.41
   H+ + Malonyl-acyl-carrierprotein- => CO2 + Acetyl-ACP  (cytosol)
   Genes: NZ_CP004387_1_1880070_1881305 or NZ_CP004387_1_2795694_2796902

57. Acyl-[acyl-carrier-protein]:malonyl-[acyl-carrier-protein] C-acyltransferase (decarboxylating), EC 2.3.1.86
   H+ + Malonyl-acyl-carrierprotein- + Acetyl-ACP => CO2 + Acetoacetyl-ACP + ACP  (cytosol)
   Genes: NZ_CP004387_1_1498145_1499656 or NZ_CP004387_1_1880070_1881305 or NZ_CP004387_1_2578796_2577306 or NZ_CP004387_1_2795694_2796902 or NZ_CP004387_1_4140380_4138749

Subsystem: gondoate biosynthesis (anaerobic)